One subsystem of Lactobacillus rhamnosus strain LR5 (Tjmoutinho/Lactobacillus), a genome-scale metabolic model of Lacticaseibacillus rhamnosus: 10 reactions and 18 genes.
The model file names no subsystems; reactions are grouped by the subsystem or pathway that their identifiers have in BiGG, VMH, KEGG or MetaCyc, so a group may be only a fragment of its pathway.

1. rxn02313, EC 1.1.1.-
   NADPH + H+ + L-Sorbose 1P ⇌ NADP + Sorbitol 6-phosphate  (cytosol)
   Genes: 47715_._310_._peg_._387

2. ATP:6-deoxy-L-galactose 1-phosphotransferase, EC 2.7.1.52
   ATP + L-Fucose ⇌ ADP + H+ + L-Fucose 1-phosphate  (cytosol)
   Genes: 47715_._310_._peg_._1318

3. ATP:D-fructose 1-phosphotransferase, EC 2.7.1.3
   ATP + D-Fructose ⇌ ADP + H+ + D-fructose-1-phosphate  (cytosol)
   Genes: 47715_._310_._peg_._1890

4. ATP:D-fructose-1-phosphate 6-phosphotransferase, EC 2.7.1.56
   ATP + D-fructose-1-phosphate ⇌ ADP + H+ + D-fructose-1,6-bisphosphate  (cytosol)
   Genes: ((47715_._310_._peg_._2652 or 47715_._310_._peg_._610) and 47715_._310_._peg_._1318) or 47715_._310_._peg_._596

5. D-Fructose 1-phosphate D-glyceraldehyde-3-phosphate-lyase, EC 4.1.2.13
   D-fructose-1-phosphate ⇌ Glycerone-phosphate + D-Glyceraldehyde  (cytosol)
   Genes: 47715_._310_._peg_._174 or 47715_._310_._peg_._395 or 47715_._310_._peg_._483

6. L-Rhamnulose-1-phosphate lactaldehyde-lyase, EC 4.1.2.19
   L-Rhamnulose 1-phosphate ⇌ Glycerone-phosphate + L-Lactaldehyde  (cytosol)
   Genes: (47715_._310_._peg_._1906 or 47715_._310_._peg_._2684) or 47715_._310_._peg_._186

7. L-fucose aldose-ketose-isomerase, EC 5.3.1.25, 5.3.1.3
   L-Fucose ⇌ L-Fuculose  (cytosol)
   Genes: 47715_._310_._peg_._2683

8. L-Rhamnose ketol-isomerase, EC 5.3.1.14
   L-Rhamnose ⇌ L-Rhamnulose  (cytosol)
   Genes: 47715_._310_._peg_._2685 or 47715_._310_._peg_._2685

9. ATP:L-rhamnulose 1-phosphotransferase, EC 2.7.1.5
   ATP + L-Rhamnulose ⇌ ADP + H+ + L-Rhamnulose 1-phosphate  (cytosol)
   Genes: (47715_._310_._peg_._2682 or 47715_._310_._peg_._2687) or 47715_._310_._peg_._380

10. D-Mannose 6-phosphate 1,6-phosphomutase, EC 5.4.2.8
   D-mannose-6-phosphate ⇌ D-Mannose1-phosphate  (cytosol)
   Genes: 47715_._310_._peg_._906

Subsystem: Fructose and mannose metabolism